One subsystem of Path2Models BMID000000141916, a genome-scale metabolic model of Neisseria meningitidis serogroup A / serotype 4A (strain Z2491): 4 reactions and 1 gene.
The model assigns no subsystems; reactions are grouped by the KEGG pathway of their KEGG reaction, so a group may be only a fragment of its pathway. Arrows are two-way because the pipeline did not curate directions.

- 1-alkyl-sn-glycero-3-phosphocholine + fatty acid anion <=> 2-acyl-1-alkyl-sn-glycero-3-phosphocholine + H2O in the intracellular. Plasmanylcholine 2-acylhydrolase (EC 3.1.1.4), encoded by NMA2021.
- 1-alkyl-sn-glycero-3-phosphocholine + acyl-CoA <=> CoA + 2-acyl-1-alkyl-sn-glycero-3-phosphocholine in the intracellular. Acyl-CoA:1-alkyl-sn-glycero-3-phosphocholine O-acyltransferase (EC 2.3.1.23, 2.3.1.63), encoded by NMA2021.
- 1-(alk-1-enyl)-sn-glycero-3-phosphoethanolamine + fatty acid anion <=> 1-(alk-1-enyl)-2-acyl-sn-glycero-3-phosphoethanolamine + H2O in the intracellular. Plasmenylethanolamine 2-acylhydrolase (EC 3.1.1.4), encoded by NMA2021.
- CoA + 1-(alk-1-enyl)-2-acyl-sn-glycero-3-phosphoethanolamine <=> acyl-CoA + 1-(alk-1-enyl)-sn-glycero-3-phosphoethanolamine in the intracellular. Acyl-CoA:1-alkenylglycerophosphoethanolamine O-acyltransferase (EC 2.3.1.121), encoded by NMA2021.

Subsystem: Ether lipid metabolism